# Biosynthesis of cofactors - Listeria marthii (part 2 of 2)
KEGG pathway lmar01240
Organism: Listeria marthii (Prokaryotes > Bacteria > Bacilli > Listeria)
The steps and any description are KEGG's general ones. This genome's genes are matched to them by orthology.

## Heme biosynthesis, plants and bacteria, glutamate => heme (module M00121, partly present)
(10) Protoporphyrin => Heme. Protoporphyrin + Fe2+ <=> Heme + 2 H+ (R00310, EC 4.98.1.1). Catalysed by protoporphyrin/coproporphyrin ferrochelatase: hemH.

## Cobalamin biosynthesis, cobyrinate a,c-diamide => cobalamin (module M00122, partly present)
(1) Cob(II)yrinate a,c diamide => Adenosyl cobyrinate a,c diamide. 2 ATP + 2 Cob(II)yrinate a,c diamide + [Reduced NADPH---hemoprotein reductase] <=> 2 Triphosphate + 2 Adenosyl cobyrinate a,c diamide + [Oxidized NADPH---hemoprotein reductase] (R12184, EC 2.5.1.17). Catalysed by cob(I)alamin adenosyltransferase: LAX80_005620.
(2) Adenosyl cobyrinate a,c diamide => Adenosyl cobyrinate hexaamide. Adenosyl cobyrinate a,c diamide + 4 L-Glutamine + 4 ATP + 4 H2O <=> Adenosyl cobyrinate hexaamide + 4 L-Glutamate + 4 Orthophosphate + 4 ADP (R05225, EC 6.3.5.10). Catalysed by adenosylcobyric acid synthase: LAX80_005615.
(3) Adenosyl cobyrinate hexaamide => Adenosyl cobinamide. ATP + Adenosyl cobyrinate hexaamide + (R)-1-Aminopropan-2-ol <=> ADP + Orthophosphate + Adenosyl cobinamide (R07302, EC 6.3.1.10). Catalysed by adenosylcobinamide-phosphate synthase: cbiB (LAX80_005535).
(4) Adenosyl cobinamide => Adenosyl cobinamide phosphate. Adenosyl cobinamide + ATP <=> Adenosyl cobinamide phosphate + ADP (R05221, EC 2.7.1.156). Catalysed by adenosylcobinamide kinase / adenosylcobinamide-phosphate guanylyltransferase: cobU (LAX80_005315). Alternatively: Adenosyl cobinamide + GTP <=> Adenosyl cobinamide phosphate + GDP (R06558, EC 2.7.1.156). Catalysed by adenosylcobinamide kinase / adenosylcobinamide-phosphate guanylyltransferase: cobU.
Alternative to steps 3-4: Adenosyl cobyrinate hexaamide => Adenosyl cobinamide phosphate. Adenosyl cobyrinate hexaamide + D-1-Aminopropan-2-ol O-phosphate + ATP <=> Adenosyl cobinamide phosphate + ADP + Orthophosphate (R06529, EC 6.3.1.10). Catalysed by adenosylcobinamide-phosphate synthase: cbiB.
(5) Adenosyl cobinamide phosphate => Adenosine-GDP-cobinamide. Adenosyl cobinamide phosphate + GTP <=> Adenosine-GDP-cobinamide + Diphosphate (R05222, EC 2.7.7.62). Catalysed by adenosylcobinamide kinase / adenosylcobinamide-phosphate guanylyltransferase: cobU.
(6) New starting compound: Dimethylbenzimidazole => N1-(5-Phospho-alpha-D-ribosyl)-5,6-dimethylbenzimidazole. Reaction R04148. No gene is listed for this step.
(7) N1-(5-Phospho-alpha-D-ribosyl)-5,6-dimethylbenzimidazole => alpha-Ribazole. N1-(5-Phospho-alpha-D-ribosyl)-5,6-dimethylbenzimidazole + H2O <=> alpha-Ribazole + Orthophosphate (R04594, EC 3.1.3.73). Catalysed by alpha-ribazole phosphatase: cobC (LAX80_005325).
(8) Adenosine-GDP-cobinamide + alpha-Ribazole => Cobamide coenzyme. Cobamide coenzyme + GMP <=> Adenosine-GDP-cobinamide + alpha-Ribazole (R05223, EC 2.7.8.26). Catalysed by adenosylcobinamide-GDP ribazoletransferase: cobS (LAX80_005320).

## Pimeloyl-ACP biosynthesis, BioC-BioH pathway, malonyl-ACP => pimeloyl-ACP (module M00572, partly present)
(1) Malonyl-[acyl-carrier protein] => Malonyl-[acp] methyl ester. Reaction R09543. No gene is listed for this step.
(2) Malonyl-[acp] methyl ester => 3-Ketoglutaryl-[acp] methyl ester. Malonyl-[acp] methyl ester + Malonyl-[acyl-carrier protein] <=> 3-Ketoglutaryl-[acp] methyl ester + CO2 + Acyl-carrier protein (R10115, EC 2.3.1.179). Catalysed by 3-oxoacyl-[acyl-carrier-protein] synthase II: fabF (LAX80_010805).
(3) 3-Ketoglutaryl-[acp] methyl ester => 3-Hydroxyglutaryl-[acp] methyl ester. 3-Ketoglutaryl-[acp] methyl ester + NADPH + H+ <=> 3-Hydroxyglutaryl-[acp] methyl ester + NADP+ (R10116, EC 1.1.1.100). Catalysed by 3-oxoacyl-[acyl-carrier protein] reductase: LAX80_006630, fabG (LAX80_008875), LAX80_013785.
(4) 3-Hydroxyglutaryl-[acp] methyl ester => Enoylglutaryl-[acp] methyl ester. 3-Hydroxyglutaryl-[acp] methyl ester <=> Enoylglutaryl-[acp] methyl ester + H2O (R10117, EC 4.2.1.59). Catalysed by 3-hydroxyacyl-[acyl-carrier-protein] dehydratase: fabZ (LAX80_012210).
(5) Enoylglutaryl-[acp] methyl ester => Glutaryl-[acp] methyl ester. Enoylglutaryl-[acp] methyl ester + NADPH + H+ <=> Glutaryl-[acp] methyl ester + NADP+ (R10118, EC 1.3.1.10). Catalysed by enoyl-[acyl-carrier protein] reductase I: fabI (LAX80_004480).
(6) Glutaryl-[acp] methyl ester => 3-Ketopimeloyl-[acp] methyl ester. Glutaryl-[acp] methyl ester + Malonyl-[acyl-carrier protein] <=> 3-Ketopimeloyl-[acp] methyl ester + CO2 + Acyl-carrier protein (R10119, EC 2.3.1.179). Catalysed by 3-oxoacyl-[acyl-carrier-protein] synthase II: fabF.
(7) 3-Ketopimeloyl-[acp] methyl ester => 3-Hydroxypimeloyl-[acp] methyl ester. 3-Ketopimeloyl-[acp] methyl ester + NADPH + H+ <=> 3-Hydroxypimeloyl-[acp] methyl ester + NADP+ (R10120, EC 1.1.1.100). Catalysed by 3-oxoacyl-[acyl-carrier protein] reductase: LAX80_006630, fabG, LAX80_013785.
(8) 3-Hydroxypimeloyl-[acp] methyl ester => Enoylpimeloyl-[acp] methyl ester. 3-Hydroxypimeloyl-[acp] methyl ester <=> Enoylpimeloyl-[acp] methyl ester + H2O (R10121, EC 4.2.1.59). Catalysed by 3-hydroxyacyl-[acyl-carrier-protein] dehydratase: fabZ.
(9) Enoylpimeloyl-[acp] methyl ester => Pimeloyl-[acyl-carrier protein] methyl ester. Enoylpimeloyl-[acp] methyl ester + NADPH + H+ <=> Pimeloyl-[acyl-carrier protein] methyl ester + NADP+ (R10122, EC 1.3.1.10). Catalysed by enoyl-[acyl-carrier protein] reductase I: fabI.
(10) Pimeloyl-[acyl-carrier protein] methyl ester => Pimeloyl-[acyl-carrier protein]. Reaction R09725. No gene is listed for this step.

## Cobalamin biosynthesis, aerobic, uroporphyrinogen III => precorrin 2 => cobyrinate a,c-diamide (module M00925, partly present)
(1) Uroporphyrinogen III => Precorrin 2. Reaction R03194 (cobA), as in step 1 of module M00924.
(2) Precorrin 2 => Precorrin 3A. S-Adenosyl-L-methionine + Precorrin 2 <=> S-Adenosyl-L-homocysteine + Precorrin 3A + H+ (R03948, EC 2.1.1.130). Catalysed by precorrin-2/cobalt-factor-2 C20-methyltransferase: LAX80_005590.
(3) Precorrin 3A => Precorrin 3B. Reaction R05217. No gene is listed for this step.
(4) Precorrin 3B => Precorrin 4. S-Adenosyl-L-methionine + Precorrin 3B <=> S-Adenosyl-L-homocysteine + Precorrin 4 (R05180, EC 2.1.1.131). Catalysed by precorrin-3B C17-methyltransferase / cobalt-factor III methyltransferase: cobJ.
(5) Precorrin 4 => Precorrin 5. S-Adenosyl-L-methionine + Precorrin 4 <=> S-Adenosyl-L-homocysteine + Precorrin 5 (R05181, EC 2.1.1.133). Catalysed by precorrin-4/cobalt-precorrin-4 C11-methyltransferase: LAX80_005560.
(6) Precorrin 5 => Precorrin 6X. Reaction R05219. No gene is listed for this step.
(7) Precorrin 6X => Precorrin 6Y. Precorrin 6Y + NADP+ <=> Precorrin 6X + NADPH + H+ (R05150, EC 1.3.1.54). Catalysed by precorrin-6A/cobalt-precorrin-6A reductase: cobK.
(8) Precorrin 6Y => Precorrin 8X. Reaction R05149. No gene is listed for this step.
(9) Precorrin 8X <=> Hydrogenobyrinate (R05177, EC 5.4.99.61). Catalysed by precorrin-8X/cobalt-precorrin-8 methylmutase: LAX80_005540.
(10) Hydrogenobyrinate => Hydrogenobyrinate a,c diamide. Hydrogenobyrinate + 2 L-Glutamine + 2 ATP + 2 H2O <=> Hydrogenobyrinate a,c diamide + 2 Orthophosphate + 2 L-Glutamate + 2 ADP (R05224, EC 6.3.5.9). Catalysed by cobyrinic acid a,c-diamide synthase: LAX80_005530.
(11) Hydrogenobyrinate a,c diamide => Cob(II)yrinate a,c diamide. Reaction R05227. No gene is listed for this step.

## De novo pyrimidine biosynthesis, glutamine (+ PRPP) => UMP (module M00051, partly present)
(1) L-Glutamine => Carbamoyl phosphate. 2 ATP + L-Glutamine + HCO3- + H2O <=> 2 ADP + Orthophosphate + L-Glutamate + Carbamoyl phosphate (R00575, EC 6.3.5.5). Catalysed by carbamoyl-phosphate synthase large subunit: carB (LAX80_009015); carbamoyl-phosphate synthase small subunit: LAX80_009020.
(2) Carbamoyl phosphate => N-Carbamoyl-L-aspartate. Carbamoyl phosphate + L-Aspartate <=> Orthophosphate + N-Carbamoyl-L-aspartate (R01397, EC 2.1.3.2). Catalysed by aspartate carbamoyltransferase catalytic subunit: LAX80_009030.
(3) N-Carbamoyl-L-aspartate => (S)-Dihydroorotate. (S)-Dihydroorotate + H2O <=> N-Carbamoyl-L-aspartate (R01993, EC 3.5.2.3). Catalysed by dihydroorotase: LAX80_009025.
(4) (S)-Dihydroorotate => Orotate. (S)-Dihydroorotate + NAD+ <=> Orotate + H+ + NADH (R01869, EC 1.3.1.14). Catalysed by dihydroorotate dehydrogenase electron transfer subunit: LAX80_009010; dihydroorotate dehydrogenase (NAD+) catalytic subunit: LAX80_009005.
(5) Orotate + 5-Phospho-alpha-D-ribose 1-diphosphate => Orotidine 5'-phosphate. Orotidine 5'-phosphate + Diphosphate <=> Orotate + 5-Phospho-alpha-D-ribose 1-diphosphate (R01870, EC 2.4.2.10). Catalysed by orotate phosphoribosyltransferase: pyrE (LAX80_008995).
(6) Orotidine 5'-phosphate => UMP. Orotidine 5'-phosphate <=> UMP + CO2 (R00965, EC 4.1.1.23). Catalysed by orotidine-5'-phosphate decarboxylase: pyrF (LAX80_009000).

## Further reactions
5-Amino-6-(5'-phospho-D-ribitylamino)uracil => 5-Amino-6-(1-D-ribitylamino)uracil. 5-Amino-6-(5'-phospho-D-ribitylamino)uracil + H2O <=> 5-Amino-6-(1-D-ribitylamino)uracil + Orthophosphate (R07280, EC 3.1.3.104). Catalysed by 5-amino-6-(5-phospho-D-ribitylamino)uracil phosphatase: LAX80_011115.
Riboflavin => FMN. ATP + Riboflavin <=> ADP + FMN (R00549, EC 2.7.1.26). Catalysed by riboflavin kinase / FMN adenylyltransferase: LAX80_006300.
FMN => FAD. ATP + FMN <=> Diphosphate + FAD (R00161, EC 2.7.7.2). Catalysed by riboflavin kinase / FMN adenylyltransferase: LAX80_006300.
Adenylyl-[sulfur-carrier protein] => Thiocarboxy-[sulfur-carrier protein]. [Enzyme]-S-sulfanylcysteine + Adenylyl-[sulfur-carrier protein] + Reduced acceptor <=> AMP + Thiocarboxy-[sulfur-carrier protein] + [Enzyme]-cysteine + Acceptor (R07461, EC 2.8.1.4). Catalysed by tRNA uracil 4-sulfurtransferase: thiI (LAX80_007630).
4-Amino-2-methyl-5-(phosphooxymethyl)pyrimidine => 4-Amino-5-hydroxymethyl-2-methylpyrimidine diphosphate. ATP + 4-Amino-2-methyl-5-(phosphooxymethyl)pyrimidine <=> ADP + 4-Amino-5-hydroxymethyl-2-methylpyrimidine diphosphate (R04509, EC 2.7.4.7). Catalysed by hydroxymethylpyrimidine/phosphomethylpyrimidine kinase: thiD (LAX80_001510).
4-Amino-5-hydroxymethyl-2-methylpyrimidine diphosphate + 2-(2-Carboxy-4-methylthiazol-5-yl)ethyl phosphate => Thiamin monophosphate. 4-Amino-5-hydroxymethyl-2-methylpyrimidine diphosphate + 2-(2-Carboxy-4-methylthiazol-5-yl)ethyl phosphate <=> Thiamin monophosphate + Diphosphate + CO2 (R10712, EC 2.5.1.3). Catalysed by thiamine-phosphate pyrophosphorylase: thiE (LAX80_001515).
2-Methoxy-6-all-trans-polyprenyl-1,4-benzoquinol => 5-Methoxy-2-methyl-3-(all-trans-polyprenyl)benzene-1,4-diol. S-Adenosyl-L-methionine + 2-Methoxy-6-all-trans-polyprenyl-1,4-benzoquinol <=> S-Adenosyl-L-homocysteine + 5-Methoxy-2-methyl-3-(all-trans-polyprenyl)benzene-1,4-diol (R09737, EC 2.1.1.201). Catalysed by demethylmenaquinone methyltransferase / 2-methoxy-6-polyprenyl-1,4-benzoquinol methylase: menG.
D-Fructose 6-phosphate => D-Mannose 6-phosphate. D-Mannose 6-phosphate <=> D-Fructose 6-phosphate (R00772, EC 5.3.1.8). Catalysed by mannose-6-phosphate isomerase: manA (LAX80_010340).
D-Glucose 1-phosphate => UDP-glucose. UTP + D-Glucose 1-phosphate <=> Diphosphate + UDP-glucose (R00289, EC 2.7.7.9). Catalysed by UTP--glucose-1-phosphate uridylyltransferase: galU (LAX80_004990).
2-Oxo-3-hydroxy-4-phosphobutanoate <=> O-Phospho-4-hydroxy-L-threonine. O-Phospho-4-hydroxy-L-threonine + 2-Oxoglutarate <=> 2-Oxo-3-hydroxy-4-phosphobutanoate + L-Glutamate (R05085, EC 2.6.1.52). Catalysed by phosphoserine aminotransferase: serC (LAX80_013835).
Thiamine => Thiamin diphosphate. ATP + Thiamine <=> AMP + Thiamin diphosphate (R00619, EC 2.7.6.2). Catalysed by thiamine pyrophosphokinase: LAX80_008925.
Dihydrolipoylprotein => Enzyme N6-(dihydrolipoyl)lysine. Dihydrolipoylprotein + Lipoyl-carrier protein E2 <=> Glycine cleavage system H + Enzyme N6-(dihydrolipoyl)lysine (R12432, EC 2.3.1.204). Catalysed by lipoyl-[GcvH]:protein N-lipoyltransferase: LAX80_012420.
D-Ribose 5-phosphate + D-Glyceraldehyde 3-phosphate + L-Glutamine => Pyridoxal phosphate. D-Ribose 5-phosphate + D-Glyceraldehyde 3-phosphate + L-Glutamine <=> Pyridoxal phosphate + L-Glutamate + 3 H2O + Orthophosphate (R10089, EC 4.3.3.6). Catalysed by pyridoxal 5'-phosphate synthase pdxS subunit: pdxS (LAX80_010275); pyridoxal 5'-phosphate synthase pdxT subunit: pdxT (LAX80_010280).
Chorismate => 4-Amino-4-deoxychorismate. Chorismate + L-Glutamine <=> 4-Amino-4-deoxychorismate + L-Glutamate (R01716, EC 2.6.1.85). Catalysed by para-aminobenzoate synthetase / 4-amino-4-deoxychorismate lyase: pabB (LAX80_013485).
4-Amino-4-deoxychorismate => 4-Aminobenzoate. 4-Amino-4-deoxychorismate <=> 4-Aminobenzoate + Pyruvate (R05553, EC 4.1.3.38). Catalysed by para-aminobenzoate synthetase / 4-amino-4-deoxychorismate lyase: pabB.
Phylloquinone => Phylloquinol. Phylloquinone + NADH + H+ <=> Phylloquinol + NAD+ (R03816, EC 1.6.5.2). Catalysed by NAD(P)H dehydrogenase (quinone): LAX80_008785; NAD(P)H dehydrogenase (quinone): LAX80_002065.
Heme => Heme O. Heme + H2O + trans,trans-Farnesyl diphosphate <=> Heme O + Diphosphate (R07411, EC 2.5.1.141). Catalysed by heme o synthase: cyoE (LAX80_010040).
Heme O => Heme A. Heme O + H2O + 2 Acceptor <=> Heme A + 2 Reduced acceptor (R07412, EC 1.17.99.9). Catalysed by heme a synthase: LAX80_010045.
GTP => 7,8-Dihydroneopterin 3'-triphosphate. GTP + H2O <=> 7,8-Dihydroneopterin 3'-triphosphate + Formate (R00424, EC 3.5.4.16). Catalysed by GTP cyclohydrolase IA: folE.
4-Methyl-5-(2-phosphooxyethyl)thiazole + 4-Amino-5-hydroxymethyl-2-methylpyrimidine diphosphate => Thiamin monophosphate. 4-Amino-5-hydroxymethyl-2-methylpyrimidine diphosphate + 4-Methyl-5-(2-phosphooxyethyl)thiazole <=> Diphosphate + Thiamin monophosphate (R03223, EC 2.5.1.3). Catalysed by thiamine-phosphate pyrophosphorylase: thiE.
Menaquinone => Menaquinol. Menaquinone + H+ + NADH <=> Menaquinol + NAD+ (R02964, EC 1.6.5.2). Catalysed by NAD(P)H dehydrogenase (quinone): LAX80_008785; NAD(P)H dehydrogenase (quinone): LAX80_002065.
NAD+ => NADP+. ATP + NAD+ <=> ADP + NADP+ (R00104, EC 2.7.1.23). Catalysed by NAD+ kinase: LAX80_004470, LAX80_007600.
Dihydrofolate <=> Folate. Dihydrofolate + NAD+ <=> Folate + NADH + H+ (R02235, EC 1.5.1.3). Catalysed by dihydrofolate reductase: LAX80_009205.
Folate => Tetrahydrofolate. Tetrahydrofolate + 2 NAD+ <=> Folate + 2 NADH + 2 H+ (R00937, EC 1.5.1.3). Catalysed by dihydrofolate reductase: LAX80_009205.
Tetrahydrofolate <=> THF-L-glutamate. ATP + Tetrahydrofolate + L-Glutamate <=> ADP + Orthophosphate + THF-L-glutamate (R00942, EC 6.3.2.17). Catalysed by dihydrofolate synthase / folylpolyglutamate synthase: LAX80_007425.
Folate => Tetrahydrofolate. Tetrahydrofolate + 2 NADP+ <=> Folate + 2 NADPH + 2 H+ (R00940, EC 1.5.1.3). Catalysed by dihydrofolate reductase: LAX80_009205.
Dihydrofolate <=> Folate. Dihydrofolate + NADP+ <=> Folate + NADPH + H+ (R02236, EC 1.5.1.3). Catalysed by dihydrofolate reductase: LAX80_009205.
Thiamine => 5-(2-Hydroxyethyl)-4-methylthiazole + 4-Amino-5-hydroxymethyl-2-methylpyrimidine. Thiamine + H2O <=> 4-Amino-5-hydroxymethyl-2-methylpyrimidine + 5-(2-Hydroxyethyl)-4-methylthiazole + H+ (R02133, EC 3.5.99.2). Catalysed by thiaminase (transcriptional activator TenA): tenA (LAX80_001500).
4-Amino-5-hydroxymethyl-2-methylpyrimidine => 4-Amino-2-methyl-5-(phosphooxymethyl)pyrimidine. ATP + 4-Amino-5-hydroxymethyl-2-methylpyrimidine <=> ADP + 4-Amino-2-methyl-5-(phosphooxymethyl)pyrimidine (R03471, EC 2.7.1.49). Catalysed by hydroxymethylpyrimidine/phosphomethylpyrimidine kinase: thiD.
5-(2-Hydroxyethyl)-4-methylthiazole => 4-Methyl-5-(2-phosphooxyethyl)thiazole. ATP + 5-(2-Hydroxyethyl)-4-methylthiazole <=> ADP + 4-Methyl-5-(2-phosphooxyethyl)thiazole (R04448, EC 2.7.1.50). Catalysed by hydroxyethylthiazole kinase: thiM (LAX80_001505).
Enzyme N6-(dihydrolipoyl)lysine <=> Enzyme N6-(lipoyl)lysine. Enzyme N6-(dihydrolipoyl)lysine + NAD+ <=> Enzyme N6-(lipoyl)lysine + NADH + H+ (R07618, EC 1.8.1.4). Catalysed by dihydrolipoyl dehydrogenase: lpdA (LAX80_004875), lpdA (LAX80_006510).
Pyridoxal <=> Pyridoxal phosphate. ATP + Pyridoxal <=> ADP + Pyridoxal phosphate (R00174, EC 2.7.1.35). Catalysed by pyridoxine kinase: pdxK (LAX80_002985).
L-Methionine => S-Adenosyl-L-methionine. Orthophosphate + Diphosphate + S-Adenosyl-L-methionine <=> ATP + L-Methionine + H2O (R00177, EC 2.5.1.6). Catalysed by S-adenosylmethionine synthetase: metK (LAX80_007985).
Nicotinamide => Nicotinate. Nicotinamide + H2O <=> Nicotinate + Ammonia (R01268, EC 3.5.1.19). Catalysed by nicotinamidase/pyrazinamidase: LAX80_012445.
Nicotinate => Nicotinate D-ribonucleotide. Nicotinate D-ribonucleotide + Diphosphate + ADP + Orthophosphate <=> Nicotinate + 5-Phospho-alpha-D-ribose 1-diphosphate + ATP + H2O + H+ (R01724, EC 6.3.4.21). Catalysed by nicotinate phosphoribosyltransferase: LAX80_005025.
Cob(I)alamin => Cobamide coenzyme. ATP + Cob(I)alamin <=> Triphosphate + Cobamide coenzyme (R01492, EC 2.5.1.154, 2.5.1.17). Catalysed by cob(I)alamin adenosyltransferase: LAX80_005620; ethanolamine utilization cobalamin adenosyltransferase: LAX80_005485.
Pyridoxine <=> Pyridoxine phosphate. ATP + Pyridoxine <=> ADP + Pyridoxine phosphate (R01909, EC 2.7.1.35). Catalysed by pyridoxine kinase: pdxK.
L-Cysteine => [Enzyme]-S-sulfanylcysteine. [Enzyme]-cysteine + L-Cysteine <=> [Enzyme]-S-sulfanylcysteine + L-Alanine (R07460, EC 2.8.1.7). Catalysed by cysteine desulfurase: LAX80_007225, LAX80_007635, LAX80_009875.
Octanoic acid => [Lipoyl-carrier protein E2]-N6-octanoyl-L-lysine. ATP + Octanoic acid + Lipoyl-carrier protein E2 <=> [Lipoyl-carrier protein E2]-N6-octanoyl-L-lysine + AMP + Diphosphate (R12429, EC 6.3.1.20). Catalysed by lipoate---protein ligase: lplA2 (LAX80_003480), lplA1 (LAX80_004270).
7,8-Dihydrobiopterin => Tetrahydrobiopterin. Tetrahydrobiopterin + NADP+ <=> 7,8-Dihydrobiopterin + NADPH + H+ (R11765, EC 1.5.1.3). Catalysed by dihydrofolate reductase: LAX80_009205.
THF-polyglutamate <=> THF-polyglutamate. ATP + THF-polyglutamate(n) + L-Glutamate <=> ADP + Orthophosphate + THF-polyglutamate(n+1) (R04241, EC 6.3.2.17). Catalysed by dihydrofolate synthase / folylpolyglutamate synthase: LAX80_007425.

## Modules complete in this genome
Tetrahydrofolate biosynthesis, GTP => THF (M00126)
Adenine ribonucleotide biosynthesis, IMP => ADP,ATP (M00049)
Pyrimidine ribonucleotide biosynthesis, UMP => UDP/UTP,CDP/CTP (M00052)
C1-unit interconversion, prokaryotes (M00140)
NAD biosynthesis, aspartate => quinolinate => NAD (M00115)
Menaquinone biosynthesis, chorismate (+ polyprenyl-PP) => menaquinol (M00116)
Pantothenate biosynthesis, valine/L-aspartate => pantothenate (M00119)
Coenzyme A biosynthesis, pantothenate => CoA (M00120)
Molybdenum cofactor biosynthesis, GTP => molybdenum cofactor (M00880)
Heme biosynthesis, bacteria, glutamyl-tRNA => coproporphyrin III => heme (M00926)
Pyridoxal phosphate biosynthesis, R5P + glyceraldehyde-3P + glutamine => pyridoxal-P (M00916)
Cobalamin biosynthesis, anaerobic, uroporphyrinogen III => sirohydrochlorin => cobyrinate a,c-diamide (M00924)
